Organism: Pseudomonas fluorescens Pf0-1
Category: Metabolite Pathway / Metabolic
Propagated by homology from SMP0000903

## Description
The degradation of galactose, also known as Leloir pathway, requires 3 main enzymes once Beta-D-galactose has been converted to galactose through an Aldose-1-epimerase. These are: galactokinase , galactose-1-phosphate uridylyltransferase and UDP-glucose 4-epimerase. Beta-D-galactose can be uptaken from the environment through a galactose proton symporter. It can also be produced by lactose degradation involving a lactose permease to uptake lactose from the environment and a beta-galactosidase to turn lactose into Beta-D-galactose. Galactose is degraded through the following process: Beta-D-galactose is introduced into the cytoplasm through a galactose proton symporter, or it can be synthesized from an alpha lactose that is introduced into the cytoplasm through a lactose permease. Alpha lactose interacts with water through a beta-galactosidase resulting in a beta-D-glucose and beta-D-galactose. Beta-D-galactose is isomerized into D-galactose. D-Galactose undergoes phosphorylation through a galactokinase, hence producing galactose 1 phosphate. On the other side of the pathway, a gluose-1-phosphate (product of the interaction of alpha-D-glucose 6-phosphate with a phosphoglucomutase resulting in a alpha-D-glucose-1-phosphate, an isomer of Glucose 1-phosphate, or an isomer of Beta-D-glucose 1-phosphate) interacts with UTP and a hydrogen ion in order to produce a uridine diphosphate glucose. This is followed by the interaction of galactose-1-phosphate with an established amount of uridine diphosphate glucose through a galactose-1-phosphate uridylyltransferase, which in turn output a glucose-1-phosphate and a uridine diphosphate galactose. The glucose -1-phosphate is transformed into a uridine diphosphate glucose through UTP--glucose-1-phosphate uridylyltransferase. The product, uridine diphosphate glucose, can undergo a reversible reaction in which it can be turned into uridine diphosphategalactose through an UDP-glucose 4-epimerase, and so the cycle can keep going as long as more lactose or galactose is imported into the cell.

Pathway: Galactose Degradation/Leloir Pathway (SMP0427450)